# Cardiolipin Biosynthesis CL(a-13:0/a-17:0/i-16:0/i-19:0)[rac] (SMP0594667)

Organism: Rattus norvegicus
Category: Metabolite Pathway / Metabolic
Propagated by homology from SMP0366384

## Description
Cardiolipin (CL) is an important component of the inner mitochondrial membrane where it constitutes about 20% of the total lipid composition. It is essential for the optimal function of numerous enzymes that are involved in mitochondrial energy metabolism (Wikipedia). Cardiolipin biosynthesis occurs mainly in the mitochondria, but there also exists an alternative synthesis route for CDP-diacylglycerol that takes place in the endoplasmic reticulum. This second route may supplement this pathway. All membrane-localized enzymes are coloured dark green in the image. First, dihydroxyacetone phosphate (or glycerone phosphate) from glycolysis is used by the cytosolic enzyme glycerol-3-phosphate dehydrogenase [NAD(+)] to synthesize sn-glycerol 3-phosphate. Second, the mitochondrial outer membrane enzyme glycerol-3-phosphate acyltransferase esterifies an acyl-group to the sn-1 position of sn-glycerol 3-phosphate to form 1-acyl-sn-glycerol 3-phosphate (lysophosphatidic acid or LPA). Third, the enzyme 1-acyl-sn-glycerol-3-phosphate acyltransferase converts LPA into phosphatidic acid (PA or 1,2-diacyl-sn-glycerol 3-phosphate) by esterifying an acyl-group to the sn-2 position of the glycerol backbone. PA is then transferred to the inner mitochondrial membrane to continue cardiolipin synthesis. Fourth, magnesium-dependent phosphatidate cytidylyltransferase catalyzes the conversion of PA into CDP-diacylglycerol. Fifth, CDP-diacylglycerol--glycerol-3-phosphate 3-phosphatidyltransferase synthesizes phosphatidylglycerophosphate (PGP). Sixth, phosphatidylglycerophosphatase and protein-tyrosine phosphatase dephosphorylates PGP to form phosphatidylglycerol (PG). Last, cardiolipin synthase catalyzes the synthesis of cardiolipin by transferring a phosphatidyl group from a second CDP-diacylglycerol to PG. It requires a divalent metal cation cofactor.

## References
PMID 15057822, PMID 22673903, PMID 15489334, PMID 15632090